Murein Recycling in an organism or community that the file does not name
Subsystem of 384a_03182016 (cdanielmachado/kefir_paper), a genome-scale metabolic model of an organism or community that the file does not name. It holds 6 reactions and 1 gene.
The model file names no subsystems; reactions are grouped by the subsystem or pathway that their identifiers have in BiGG, VMH, KEGG or MetaCyc, so a group may be only a fragment of its pathway.

1. Murein lytic transglycosylase (murein4p4p) (periplasm) (MLTGY1pp)
   Two linked disacharide tetrapeptide murein units (uncrosslinked, middle of chain) -> 2 N-Acetyl-D-glucosamine(anhydrous)N-Acetylmuramyl-tetrapeptide  (periplasm)

2. N-Acetyl-D-glucosamine(anhydrous)N-Acetylmuramyl-tetrapeptide amidase (periplasm) (AGM4PApp)
   N-Acetyl-D-glucosamine(anhydrous)N-Acetylmuramyl-tetrapeptide + H2O -> L-alanine-D-glutamate-meso-2,6-diaminoheptanedioate-D-alanine + N-Acetyl-D-glucosamine(anhydrous)N-Acetylmuramic acid  (periplasm)

3. Murein lytic transglycosylase (murein4p3p) (periplasm) (MLTGY2pp)
   Two linked disacharide tetrapeptide and tripeptide murein units (uncrosslinked, middle of chain) -> N-Acetyl-D-glucosamine(anhydrous)N-Acetylmuramyl-tripeptide + N-Acetyl-D-glucosamine(anhydrous)N-Acetylmuramyl-tetrapeptide  (periplasm)

4. N-Acetyl-D-glucosamine(anhydrous)N-Acetylmuramyl-tripeptide amidase (periplasm) (AGM3PApp)
   N-Acetyl-D-glucosamine(anhydrous)N-Acetylmuramyl-tripeptide + H2O -> L-alanine-D-glutamate-meso-2,6-diaminoheptanedioate + N-Acetyl-D-glucosamine(anhydrous)N-Acetylmuramic acid  (periplasm)

5. Tripeptide (LalaDgluMdap) transport via ABC system (periplasm) (3PEPTabcpp)
   L-alanine-D-glutamate-meso-2,6-diaminoheptanedioate [periplasm] + ATP [cytosol] + H2O [cytosol] -> L-alanine-D-glutamate-meso-2,6-diaminoheptanedioate [cytosol] + ADP [cytosol] + H+ [cytosol] + Phosphate [cytosol]
   Genes: PROKKA_00816

6. UDP-N-acetylmuramate:L-alanyl-gamma-D-glutamyl-meso-diaminopimelate ligase (UM3PL)
   L-alanine-D-glutamate-meso-2,6-diaminoheptanedioate + ATP + UDP-N-acetylmuramate -> ADP + H+ + Phosphate + UDP-N-acetylmuramoyl-L-alanyl-D-gamma-glutamyl-meso-2,6-diaminopimelate  (cytosol)